One subsystem of Lactobacillus plantarum strain LZ206 (Tjmoutinho/Lactobacillus), a genome-scale metabolic model of Lactiplantibacillus plantarum: 43 reactions and 42 genes.
The model file names no subsystems; reactions are grouped by the subsystem or pathway that their identifiers have in BiGG, VMH, KEGG or MetaCyc, so a group may be only a fragment of its pathway.

- ATP + CMP + H+ <=> ADP + CDP in the cytosol. ATP:CMP phosphotransferase (EC 2.7.4.14, 2.7.4.25), encoded by 1590_._265_._peg_._899.
- CDP + trdrd => H2O + dCDP + trdox in the cytosol. 2'-Deoxycytidine diphosphate:oxidized-thioredoxin 2'-oxidoreductase (EC 1.17.4.1), encoded by 1590_._265_._peg_._170 and 1590_._265_._peg_._1967 and 1590_._265_._peg_._1968.
- ATP + dCDP <=> ADP + dCTP in the cytosol. ATP:dCDP phosphotransferase (EC 2.7.4.6), encoded by 1590_._265_._peg_._2346.
- ATP + H+ + dCMP <=> ADP + dCDP in the cytosol. ATP:dCMP phosphotransferase (EC 2.7.4.14, 2.7.4.25), encoded by 1590_._265_._peg_._899.
- NADPH + H+ + trdox <=> NADP + trdrd in the cytosol. NADPH:oxidized-thioredoxin oxidoreductase (EC 1.6.4.5, 1.8.1.9), encoded by 1590_._265_._peg_._1905 or 1590_._265_._peg_._239 or 1590_._265_._peg_._3249.
- CTP + trdrd => H2O + dCTP + trdox in the cytosol. 2'-Deoxyuridine 5'-triphosphate:oxydized-thioredoxin 2'-oxidoreductase (EC 1.17.4.2), encoded by 1590_._265_._peg_._3188 or 1590_._265_._peg_._3189.
- UTP + trdrd => H2O + dUTP + trdox in the cytosol. 2'-Deoxyuridine 5'-triphosphate:oxydized-thioredoxin 2'-oxidoreductase (EC 1.17.4.2), encoded by 1590_._265_._peg_._3188 or 1590_._265_._peg_._3189.
- ATP + dUDP <=> ADP + dUTP in the cytosol. ATP:dUDP phosphotransferase (EC 2.7.4.6), encoded by 1590_._265_._peg_._2346.
- H2O + dUTP => PPi + 2 H+ + dUMP in the cytosol. dUTP nucleotidohydrolase (EC 3.6.1.19, 3.6.1.23), encoded by 1590_._265_._peg_._1991 or 1590_._265_._peg_._2764.
- ATP + Deoxyuridine <=> ADP + H+ + dUMP in the cytosol. ATP:deoxyuridine 5'-phosphotransferase (EC 2.7.1.21), encoded by 1590_._265_._peg_._396.
- ATP + H+ + dUMP <=> ADP + dUDP in the cytosol. ATP:dUMP phosphotransferase (EC 2.7.4.4, 2.7.4.9), encoded by 1590_._265_._peg_._1151.
- 5-10-Methylenetetrahydrofolate + dUMP => dTMP + Dihydrofolate in the cytosol. 5,10-Methylenetetrahydrofolate:dUMP C-methyltransferase (EC 2.1.1.45), encoded by 1590_._265_._peg_._910.
- ATP + Thymidine <=> ADP + H+ + dTMP in the cytosol. ATP:thymidine 5'-phosphotransferase (EC 2.7.1.21), encoded by 1590_._265_._peg_._396.
- ATP + H+ + dTMP <=> ADP + dTDP in the cytosol. ATP:dTMP phosphotransferase (EC 2.7.4.12, 2.7.4.13, 2.7.4.9), encoded by 1590_._265_._peg_._1959.
- ATP + dTDP <=> ADP + TTP in the cytosol. ATP:dTDP phosphotransferase (EC 2.7.4.6), encoded by 1590_._265_._peg_._2346.
- UDP + trdrd => H2O + dUDP + trdox in the cytosol. 2'-Deoxyuridine 5'-diphosphate:oxidized-thioredoxin 2'-oxidoreductase (EC 1.17.4.1), encoded by 1590_._265_._peg_._170 and 1590_._265_._peg_._1967 and 1590_._265_._peg_._1968.
- ATP + CDP <=> ADP + CTP in the cytosol. ATP:CDP phosphotransferase (EC 2.7.4.6), encoded by 1590_._265_._peg_._2346.
- ATP + NH3 + UTP <=> ADP + Phosphate + CTP + 2 H+ in the cytosol. UTP:ammonia ligase(ADP-forming) (EC 6.3.4.2), encoded by 1590_._265_._peg_._2140 or 1590_._265_._peg_._1891.
- H2O + H+ + dCMP => NH3 + dUMP in the cytosol. dCMP aminohydrolase (EC 3.5.4.12), encoded by 1590_._265_._peg_._615.
- PRPP + Orotate => PPi + H+ + Orotidylic acid in the cytosol. Orotidine-5'-phosphate:diphosphate phospho-alpha-D-ribosyl-transferase (EC 2.4.2.10), encoded by 1590_._265_._peg_._150 or 1590_._265_._peg_._128.
- H+ + Orotidylic acid => CO2 + UMP in the cytosol. orotidine-5'-phosphate carboxy-lyase (UMP-forming) (EC 4.1.1.23), encoded by 1590_._265_._peg_._149.
- GTP + Uridine <=> GDP + H+ + UMP in the cytosol. GTP:uridine 5'-phosphotransferase (EC 2.7.1.48), encoded by 1590_._265_._peg_._1197.
- ATP + H+ + UMP <=> ADP + UDP in the cytosol. ATP:UMP phosphotransferase (EC 2.7.4.14, 2.7.4.22, 2.7.4.4), encoded by 1590_._265_._peg_._1626 or 1590_._265_._peg_._1151.
- ATP + Uridine <=> ADP + H+ + UMP in the cytosol. ATP:uridine 5'-phosphotransferase (EC 2.7.1.48), encoded by 1590_._265_._peg_._1197.
- ITP + Uridine <=> H+ + IDP + UMP in the cytosol. ITP:uridine 5'-phosphotransferase (EC 2.7.1.48), encoded by 1590_._265_._peg_._1197.
- ITP + Cytidine <=> CMP + H+ + IDP in the cytosol. ITP:cytidine 5'-phosphotransferase (EC 2.7.1.48), encoded by 1590_._265_._peg_._899.
- H2O + S-Dihydroorotate <=> H+ + N-Carbamoyl-L-aspartate in the cytosol. (S)-Dihydroorotate amidohydrolase (EC 3.5.2.3), encoded by 1590_._265_._peg_._145.
- GTP + Cytidine <=> GDP + CMP + H+ in the cytosol. GTP:cytidine 5'-phosphotransferase (EC 2.7.1.-, 2.7.1.48), encoded by 1590_._265_._peg_._1197.
- H2O + 2',3'-Cyclic CMP => H+ + 3'-CMP in the cytosol. 2',3'-Cyclic CMP 3'-nucleotidohydrolase (EC 3.1.4.16), encoded by 1590_._265_._peg_._2770.
- NAD + Hydrouracil <=> NADH + H+ + Uracil in the cytosol. 5,6-Dihydrouracil:NAD+ oxidoreductase (EC 1.3.1.1), encoded by 1590_._265_._peg_._761.
- Uracil + ribose-5-phosphate => H2O + Pseudouridine 5'-phosphate in the cytosol. uracil hydro-lyase (adding D-ribose 5-phosphate;pseudouridine-5'-phosphate-forming) (EC 3.2.-.-, 4.2.1.70), encoded by 1590_._265_._peg_._1375 and 1590_._265_._peg_._894 and 1590_._265_._peg_._991.
- Uracil + PRPP => PPi + H+ + UMP in the cytosol. UMP:diphosphate phospho-alpha-D-ribosyltransferase (EC 2.4.2.9), encoded by (1590_._265_._peg_._143 or 1590_._265_._peg_._990) and 1590_._265_._peg_._401.
- Phosphate + Uridine <=> Uracil + Ribose 1-phosphate in the cytosol. Uridine:phosphate alpha-D-ribosyltransferase (EC 2.4.2.2, 2.4.2.3), encoded by 1590_._265_._peg_._2456.
- H2O + 2',3'-Cyclic UMP => H+ + 3'-UMP in the cytosol. 2',3'-Cyclic UMP 3'-nucleotidohydrolase (EC 3.1.4.16), encoded by 1590_._265_._peg_._2770.
- H2O + 2 ATP + L-Glutamine + H2CO3 => 2 ADP + Phosphate + L-Glutamate + 2 H+ + Carbamoylphosphate in the cytosol. hydrogen-carbonate:L-glutamine amido-ligase (ADP-forming, carbamate-phosphorylating) (EC 6.3.5.5), encoded by (1590_._265_._peg_._146 or 1590_._265_._peg_._2113 or 1590_._265_._peg_._989) and (1590_._265_._peg_._147 or 1590_._265_._peg_._2114 or 1590_._265_._peg_._988).
- L-Aspartate + Carbamoylphosphate => Phosphate + H+ + N-Carbamoyl-L-aspartate in the cytosol. Carbamoyl-phosphate:L-aspartate carbamoyltransferase (EC 2.1.3.2), encoded by 1590_._265_._peg_._144.
- ATP + Cytidine <=> ADP + CMP + H+ in the cytosol. ATP:cytidine 5'-phosphotransferase (EC 2.7.1.-, 2.7.1.213, 2.7.1.48), encoded by 1590_._265_._peg_._1197.
- H2O + H+ + Deoxycytidine => NH3 + Deoxyuridine in the cytosol. Deoxycytidine aminohydrolase (EC 3.5.4.14, 3.5.4.5), encoded by 1590_._265_._peg_._1163.
- H2O + H+ + Cytidine => NH3 + Uridine in the cytosol. Cytidine aminohydrolase (EC 3.5.4.5), encoded by 1590_._265_._peg_._1163.
- NAD + Dihydrothymine <=> NADH + H+ + Thymine in the cytosol. 5,6-Dihydrothymine:NAD+ oxidoreductase (EC 1.3.1.1), encoded by 1590_._265_._peg_._761.
- ATP + UDP <=> ADP + UTP in the cytosol. ATP:UDP phosphotransferase (EC 2.7.4.6), encoded by 1590_._265_._peg_._2346.
- H2O + ATP + L-Glutamine + UTP => ADP + Phosphate + L-Glutamate + CTP + 2 H+ in the cytosol. UTP:L-glutamine amido-ligase (ADP-forming) (EC 6.3.4.2), encoded by 1590_._265_._peg_._2140 or 1590_._265_._peg_._1891.
- UTP + Cytidine <=> UDP + CMP + H+ in the cytosol. UTP:cytidine 5'-phosphotransferase (EC 2.7.1.48), encoded by 1590_._265_._peg_._1197.

Subsystem: Pyrimidine metabolism